A KEGG organism pathway
Organism: Bifidobacterium longum BXY01 (Prokaryotes > Bacteria > Actinomycetota > Bifidobacterium)
The steps and any description are KEGG's general ones. This genome's genes are matched to them by orthology.

Reactions
Ammonia => L-Glutamine. ATP + L-Glutamate + Ammonia <=> ADP + Orthophosphate + L-Glutamine (R00253, EC 6.3.1.2). Catalysed by glutamine synthetase: GS08_06880, GS08_03250.
L-Glutamate <=> Ammonia. L-Glutamate + NADP+ + H2O <=> 2-Oxoglutarate + Ammonia + NADPH + H+ (R00248, EC 1.4.1.13, 1.4.1.4). Catalysed by glutamate dehydrogenase (NADP+): GS08_00050; glutamate synthase (NADPH) large chain: GS08_04745; glutamate synthase (NADPH) small chain: gltD (GS08_04750).
L-Glutamine => L-Glutamate. 2 L-Glutamate + NADP+ <=> L-Glutamine + 2-Oxoglutarate + NADPH + H+ (R00114, EC 1.4.1.13). Catalysed by glutamate synthase (NADPH) large chain: GS08_04745; glutamate synthase (NADPH) small chain: gltD.
CO2 => HCO3-. HCO3- + H+ <=> CO2 + H2O (R10092, EC 4.2.1.1). Catalysed by carbonic anhydrase: GS08_00145.

This pathway is Nitrogen metabolism - Bifidobacterium longum BXY01.
KEGG pathway blx00910
Class: Metabolism > Energy metabolism
